One subsystem of Lactobacillus plantarum 19L3 (Tjmoutinho/Lactobacillus), a genome-scale metabolic model of Lactiplantibacillus plantarum 19L3: 21 reactions and 18 genes.
The model file names no subsystems; reactions are grouped by the subsystem or pathway that their identifiers have in BiGG, VMH, KEGG or MetaCyc, so a group may be only a fragment of its pathway.

1. Creatinine iminohydrolase, EC 3.5.4.1, 3.5.4.21
   H2O + H+ + Creatinine ⇌ NH3 + N-Methylhydantoin  (cytosol)
   Genes: 1399793_._4_._peg_._1544

2. 1-Pyrroline-4-hydroxy-2-carboxylate aminohydrolase (decyclizing), EC 3.5.4.22
   NH3 + 2,5-Dioxopentanoate → H2O + H+ + 1-Pyrroline-4-hydroxy-2-carboxylate  (cytosol)
   Genes: 1399793_._4_._peg_._1542

3. gamma-glutamyl-gamma aminobutyric acid dehydrogenase, EC 1.2.1.-
   H2O + NADP + gamma-glutamyl-gamma-butyraldehyde → NADPH + 2 H+ + gamma-Glutamyl-GABA  (cytosol)
   Genes: 1399793_._4_._peg_._2847

4. N2-Acetyl-L-ornithine:2-oxoglutarate aminotransferase, EC 2.6.1.11
   2-Oxoglutarate + N-Acetylornithine ⇌ L-Glutamate + 2-Acetamido-5-oxopentanoate  (cytosol)
   Genes: 1399793_._4_._peg_._898

5. ATP:L-glutamate 5-phosphotransferase, EC 2.7.2.11
   ATP + L-Glutamate ⇌ ADP + L-Glutamyl 5-phosphate  (cytosol)
   Genes: 1399793_._4_._peg_._777

6. L-glutamate-5-semialdehyde:NADP+ 5-oxidoreductase (phosphorylating), EC 1.2.1.41
   NADPH + H+ + L-Glutamyl 5-phosphate → NADP + Phosphate + L-Glutamate5-semialdehyde  (cytosol)
   Genes: 1399793_._4_._peg_._778

7. L-glutamate 5-semialdehyde dehydratase (spontaneous)
   L-Glutamate5-semialdehyde → H2O + H+ + 1-Pyrroline-5-carboxylate  (cytosol)

8. L-Proline:NADP+ 5-oxidoreductase, EC 1.5.1.2
   NADP + L-Proline ⇌ NADPH + 2 H+ + 1-Pyrroline-5-carboxylate  (cytosol)
   Genes: 1399793_._4_._peg_._1323

9. L-Proline:NAD+ 5-oxidoreductase, EC 1.5.1.2
   NAD + L-Proline ⇌ NADH + 2 H+ + 1-Pyrroline-5-carboxylate  (cytosol)
   Genes: 1399793_._4_._peg_._1323

10. Acetyl-CoA:L-glutamate N-acetyltransferase, EC 2.3.1.1
   Acetyl-CoA + L-Glutamate → CoA + H+ + N-Acetyl-L-glutamate  (cytosol)
   Genes: 1399793_._4_._peg_._896

11. N2-Acetyl-L-ornithine:L-glutamate N-acetyltransferase, EC 2.3.1.35
   L-Glutamate + N-Acetylornithine ⇌ Ornithine + N-Acetyl-L-glutamate  (cytosol)
   Genes: 1399793_._4_._peg_._896

12. L-ornithine carboxy-lyase (putrescine-forming), EC 4.1.1.17
   Ornithine + H+ → CO2 + Putrescine  (cytosol)
   Genes: 1399793_._4_._peg_._2808

13. L-Arginine:4-aminobutanoate amidinotransferase, EC 2.1.4.1
   L-Arginine + GABA ⇌ Ornithine + 4-Guanidinobutanoate  (cytosol)
   Genes: 1399793_._4_._peg_._1265

14. Carbamoyl-phosphate:L-ornithine carbamoyltransferase, EC 2.1.3.3
   Ornithine + Carbamoylphosphate → Phosphate + H+ + Citrulline  (cytosol)
   Genes: 1399793_._4_._peg_._899

15. ATP:N-acetyl-L-glutamate 5-phosphotransferase, EC 2.7.2.8
   ATP + N-Acetyl-L-glutamate ⇌ ADP + n-acetylglutamyl-phosphate  (cytosol)
   Genes: 1399793_._4_._peg_._897 or 1399793_._4_._peg_._897

16. N-acetyl-L-glutamate-5-semialdehyde:NADP+ 5-oxidoreductase (phosphrylating), EC 1.2.1.38
   NADPH + H+ + n-acetylglutamyl-phosphate → NADP + Phosphate + 2-Acetamido-5-oxopentanoate  (cytosol)
   Genes: 1399793_._4_._peg_._895

17. 4-Guanidinobutanamide amidohydrolase, EC 3.5.1.4
   H2O + 4-Guanidinobutanamide → NH3 + 4-Guanidinobutanoate  (cytosol)
   Genes: 1399793_._4_._peg_._1684

18. carbamoyl-phosphate:N2-acetyl-L-ornithine carbamoyltransferase, EC 2.1.3.9
   Carbamoylphosphate + N-Acetylornithine → Phosphate + H+ + N-Acetyl-L-citrulline  (cytosol)
   Genes: 1399793_._4_._peg_._1266 or 1399793_._4_._peg_._1505 or 1399793_._4_._peg_._1898

19. 4-Aminobutyraldehyde:NAD+ oxidoreductase, EC 1.2.1.3
   H2O + NADP + 4-Aminobutanal → NADPH + 2 H+ + GABA  (cytosol)
   Genes: 1399793_._4_._peg_._60

20. 4-aminobutanal:NAD+ 1-oxidoreductase, EC 1.2.1.-, 1.2.1.19, 1.2.1.3
   H2O + NAD + 4-Aminobutanal → NADH + 2 H+ + GABA  (cytosol)
   Genes: 1399793_._4_._peg_._60 or 1399793_._4_._peg_._2847

21. rxn05126, EC 1.2.1.-
   H2O + NAD + gamma-glutamyl-gamma-butyraldehyde → NADH + 2 H+ + gamma-Glutamyl-GABA  (cytosol)
   Genes: 1399793_._4_._peg_._2847

Genes: 1399793_._4_._peg_._777, 1399793_._4_._peg_._896, 1399793_._4_._peg_._1544, 1399793_._4_._peg_._2808, 1399793_._4_._peg_._1542, 1399793_._4_._peg_._2847, 1399793_._4_._peg_._898, 1399793_._4_._peg_._1684, 1399793_._4_._peg_._897, 1399793_._4_._peg_._1323, 1399793_._4_._peg_._1266, 1399793_._4_._peg_._1505, 1399793_._4_._peg_._1898, 1399793_._4_._peg_._1265, 1399793_._4_._peg_._60, 1399793_._4_._peg_._778, 1399793_._4_._peg_._895, 1399793_._4_._peg_._899

Subsystem: Arginine and proline metabolism